Sulfur metabolism in Helicobacter pylori GAM265BSii
Subsystem of AGORA2 Helicobacter pylori GAM265BSii, a genome-scale metabolic model of Helicobacter pylori GAM265BSii, version 2.01. It holds 4 reactions and 6 genes.
Reactions are grouped by the subsystem they have in other AGORA2 strains.

reaction | equation | compartment | EC | gene rule | PMID
thiol-containing-reductant:hydroperoxide oxidoreductase | 2 Aryl thiol + Hydroperoxide <=> H2O + alcohol + Oxidized thiol-containing reductant (R-S-S-R) | cytoplasm | - | WP_000412968.1 or WP_025452734.1 | -
2-mercaptoethanesulfonate,acetoacetate:NADP+ oxidoreductase | Acetoacetate + Coenzyme M + NADP+ <=> CO2 + NADPH + 2-(2-Oxopropylthio)ethanesulfonate | cytoplasm | - | WP_001958068.1 | -
Thioredoxin reductase (EC 1.8.1.9) | H+ + NADPH + Oxidized thioredoxin <=> NADP+ + Reduced thioredoxin | cytoplasm | 1.8.1.9 | HMPREF1421_RS05695 | -
Thiosulfate thiol sulfurtransferase | 2 Reduced glutathione + thiosulfate(2-) <=> Oxidized glutathione + Hydrogen sulfide + Sulfite | cytoplasm | - | HMPREF1421_RS06395 or HMPREF1421_RS09875 | -

Genes: WP_000412968.1, WP_025452734.1, WP_001958068.1, HMPREF1421_RS05695, HMPREF1421_RS06395, HMPREF1421_RS09875